Pantothenate and CoA biosynthesis in Yarrowia lipolytica
Subsystem of Genome-scale model of Yarrowia lipolytica W29 (yhong075-sketch/iyali26_gem), a genome-scale metabolic model of Yarrowia lipolytica. It holds 12 reactions and 10 genes.

1. 3-methyl-2-oxobutanoate hydroxymethyltransferase (R46), EC 2.1.2.11
   H2O + 3-methyl-2-oxobutanoate + 5,10-methylenetetrahydrofolate -> 2-dehydropantoate + THF  (mitochondria)
   Genes: YALI1_B24638g

2. acetohydroxy acid isomeroreductase (R76), EC 1.1.1.86
   2 H+_p+1 + 2-acetyllactic acid + NADPH -> (R)-2,3-dihydroxy-3-methylbutanoate + NADP(+)_C21H28N7O17P3  (mitochondria)
   Genes: YALI1_D03952g

3. dephospho-CoA kinase (R265), EC 2.7.1.24
   ATP + 3'-dephospho-CoA + 2 H+_p+1 -> coenzyme A + ADP  (mitochondria)
   Genes: YALI1_F13202g

4. ATP:pantothenate 4'-phosphotransferase (R1908), EC 2.7.1.33
   ATP + pantetheine -> ADP + pantetheine 4'-phosphate  (cytoplasm)
   Genes: YALI1_D33780g

5. pantetheine-phosphate adenylyltransferase (R615), EC 2.7.7.3
   ATP + pantetheine 4'-phosphate -> 2 H+_p+1 + diphosphate + 3'-dephospho-CoA  (cytoplasm)
   Genes: YALI1_D24649g

6. 2-dehydropantoate 2-reductase (R16), EC 1.1.1.169
   H+_p+1 + NADPH + 2-dehydropantoate -> NADP(+)_C21H28N7O17P3 + (R)-pantoate  (cytoplasm)
   Genes: YALI1_F27761g

7. pantothenate synthase (R617), EC 6.3.2.1
   (R)-pantoate + ATP + beta-alanine -> AMP + diphosphate + (R)-pantothenate  (cytoplasm)
   Genes: YALI1_B08123g

8. pantothenate kinase (R616), EC 2.7.1.33
   ATP + (R)-pantothenate -> ADP + (R)-4'-phosphopantothenic acid  (cytoplasm)
   Genes: YALI1_D33780g

9. phosphopantothenate-cysteine ligase (R647), EC 6.3.2.5
   CTP + L-cysteine + (R)-4'-phosphopantothenic acid -> 3 H+_p+1 + CMP + diphosphate + N-[(R)-4-phosphonopantothenoyl]-L-cysteine  (cytoplasm)
   Genes: YALI1_C09380g

10. phosphopantothenoylcysteine decarboxylase (R648), EC 4.1.1.36
   3 H+_p+1 + N-[(R)-4-phosphonopantothenoyl]-L-cysteine -> carbon dioxide + pantetheine 4'-phosphate  (cytoplasm)
   Genes: COBRAProtein572 and YALI1_C08173g

11. dephospho-CoA kinase (R1092), EC 2.7.1.24
   ATP + 3'-dephospho-CoA + 2 H+_p+1 -> coenzyme A + ADP  (cytoplasm)
   Genes: YALI1_F13202g

12. ATP:pantothenate 4'-phosphotransferase (R1909), EC 2.7.1.33
   ATP + N-pantothenoylcysteine -> H+_p+1 + ADP + N-[(R)-4-phosphonopantothenoyl]-L-cysteine  (cytoplasm)
   Genes: YALI1_D33780g

Genes: YALI1_F27761g, YALI1_B24638g, YALI1_D03952g, YALI1_F13202g, YALI1_D24649g, YALI1_D33780g, YALI1_B08123g, YALI1_C09380g, COBRAProtein572, YALI1_C08173g